One subsystem of Model Exported from COBRA Toolbox (felipeg210303/GEMcompare), a genome-scale metabolic model of Bacillus subtilis subsp. subtilis str. 168: 203 reactions and 185 genes (part 2 of 3).

65. Acetylornithine deacetylase (EC 3.5.1.16);N-acyl-L-amino acid amidohydrolase (EC 3.5.1.14)(BSU10070)
   N-Acetylornithine|N2-Acetyl-L-ornithine|N2-acetyl-L-ornithine|N-acetyl-L-ornithine + H2O|Water|HO-|OH-|h2o ⇌ Acetate|Acetic acid|Ethanoic acid|Glacial acetic acid|acetate|ACET + L-Ornithine|(S)-2,5-Diaminovaleric acid|(S)-2,5-Diaminopentanoic acid|(S)-2,5-Diaminopentanoate|Ornithine|2,5-Diaminovaleric acid|2,5-Diaminopentanoic acid|2,5-Diaminopentanoate|L-ornithine|ornithine|l-ornithine  (unknown or cytosol or extracellular)
   Genes: yodQ [BSU19710] or thiQ [BSU15350] or sndC [BSU10070]

66. N-acetyl-L,L-diaminopimelate deacetylase (EC 3.5.1.47)
   H2O|Water|HO-|OH-|h2o + N6-Acetyl-LL-2,6-diaminoheptanedioate|N2-Acetyl-LL-2,6-diaminoheptanedioate|N6-Acetyl-LL-2,6-diaminopimelate|N2-Acetyl-LL-2,6-diaminopimelate|N6-Acetyl-L-2,6-diaminoheptanedioate|N6-Acetyl-L-2,6-diaminopimelate|N-Acetyl-LL-2,6-diaminoheptanedioate|N-acetyl-LL-2,6-diaminopimelate ⇌ LL-2,6-Diaminoheptanedioate|LL-2,6-Diaminopimelate|LL-2,6-Diaminopimelic acid|LL-2,6-diaminopimelate|LL-2,6-diaminoheptanedioate|LL-2-6-Diaminoheptanedioate + Acetate|Acetic acid|Ethanoic acid|Glacial acetic acid|acetate|ACET  (unknown or cytosol or extracellular)
   Genes: dapI [BSU14190]

67. succinyl-diaminopimelate desuccinylase;N-acetyl-L,L-diaminopimelate deacetylase homolog (EC 3.5.1.18)(BSU29290);N-acetyl-L,L-diaminopimelate deacetylase homolog (EC 3.5.1.18)(BSU39470)
   H2O|Water|HO-|OH-|h2o + N-Succinyl-LL-2,6-diaminoheptanedioate|N-Succinyl-LL-2,6-diaminopimelate|N-Succinyl-L-2,6-diaminoheptanedioate|N-Succinyl-L-2,6-diaminopimelate|N-succinyl-LL-2,6-diaminoheptanedioate|N-Succinyl-LL-2-6-diaminoheptanedioate|n-succinyl-ll-2,6-diaminopimelate ⇌ LL-2,6-Diaminoheptanedioate|LL-2,6-Diaminopimelate|LL-2,6-Diaminopimelic acid|LL-2,6-diaminopimelate|LL-2,6-diaminoheptanedioate|LL-2-6-Diaminoheptanedioate + Succinate|Succinic acid|Butanedionic acid|Ethylenesuccinic acid|succinate  (unknown or cytosol or extracellular)
   Genes: ytjP [BSU29980] or sndA [BSU29290] or sndB [BSU39470]

68. Diaminopimelate epimerase (EC 5.1.1.7)
   LL-2,6-Diaminoheptanedioate|LL-2,6-Diaminopimelate|LL-2,6-Diaminopimelic acid|LL-2,6-diaminopimelate|LL-2,6-diaminoheptanedioate|LL-2-6-Diaminoheptanedioate ⇌ meso-2,6-Diaminoheptanedioate|meso-2,6-Diaminopimelate|meso-2,6-Diaminopimelic acid|meso-Diaminoheptanedioate|meso-2,6-diaminopimelate|meso-2,6-diaminoheptanedioate|meso-2-6-Diaminoheptanedioate  (unknown or cytosol or extracellular)
   Genes: dapF [BSU32170]

69. Succinate-semialdehyde dehydrogenase [NADP+] (EC 1.2.1.16)
   H2O|Water|HO-|OH-|h2o + NADP+|NADP|Nicotinamide adenine dinucleotide phosphate|beta-Nicotinamide adenine dinucleotide phosphate|TPN|Triphosphopyridine nucleotide|Nicotinamide adenine dinucleotide phosphate -|Nicotinamideadeninedinucleotidephosphate|nadp + Succinate semialdehyde|Succinic semialdehyde|4-Oxobutanoate|succinate semialdehyde ⇌ 2 H+|h+ + NADPH|TPNH|Nicotinamide adenine dinucleotide phosphate - reduced|Nicotinamideadeninedinucleotidephosphate-reduced|nadph + Succinate|Succinic acid|Butanedionic acid|Ethylenesuccinic acid|succinate  (unknown or cytosol or extracellular)
   Genes: gabD [BSU03910]

70. L-Arogenate hydro-lyase (decarboxylating)
   L-Arogenate|L-Arogenic acid|Pretyrosine|l-arogenate + H+|h+ → CO2|Carbon dioxide|co2 + H2O|Water|HO-|OH-|h2o + L-Phenylalanine|(S)-alpha-Amino-beta-phenylpropionic acid|L-phenylalanine|l-phenylalanine  (unknown or cytosol or extracellular)

71. Aliphatic amidase amiE (EC 3.5.1.4)
   Acetamide|acetamide + H2O|Water|HO-|OH-|h2o → Acetate|Acetic acid|Ethanoic acid|Glacial acetic acid|acetate|ACET + NH3|Ammonia|Ammonium|NH4+|NH4plus|nh4+  (unknown or cytosol or extracellular)
   Genes: mtnU [BSU13570]

72. Cysteine synthase (EC 2.5.1.47)
   O-Acetyl-L-serine|O3-Acetyl-L-serine|O-acetyl-L-serine|o-acetyl-l-serine + trdrd|Reduced thioredoxin|Thioredoxin|Reducedthioredoxin|reduced thioredoxin + Thiosulfate|Hyposulfite|H2S2O3|thiosulfate ⇌ Acetate|Acetic acid|Ethanoic acid|Glacial acetic acid|acetate|ACET + L-Cysteine|L-2-Amino-3-mercaptopropionic acid|L-cysteine|l-cysteine + Sulfite|Hydrogen sulfite|HSO3-|Sulfite (HSO3)-|Bisulfite|sulfite|H2SO3 + trdox|Oxidized thioredoxin|Thioredoxin disulfide|Thioredoxin sulfide|Oxidizedthioredoxin|oxidized thioredoxin  (unknown or cytosol or extracellular)
   Genes: cysK [BSU00730] or ytkP [BSU29970]

73. Cystathionine beta-lyase (EC 4.4.1.8)
   L-Cysteine|L-2-Amino-3-mercaptopropionic acid|L-cysteine|l-cysteine + H2O|Water|HO-|OH-|h2o → Hydrogen sulfide|Hydrogen-sulfide|H2S|Hydrogensulfide|Sulfide|h2s|Thioether + NH3|Ammonia|Ammonium|NH4+|NH4plus|nh4+ + Pyruvate|Pyruvic acid|2-Oxopropanoate|2-Oxopropanoic acid|Pyroracemic acid|pyruvate  (unknown or cytosol or extracellular)
   Genes: metC [BSU11880]

74. Cysteine synthase (EC 2.5.1.47)
   O-Acetyl-L-serine|O3-Acetyl-L-serine|O-acetyl-L-serine|o-acetyl-l-serine + Hydrogen sulfide|Hydrogen-sulfide|H2S|Hydrogensulfide|Sulfide|h2s|Thioether → Acetate|Acetic acid|Ethanoic acid|Glacial acetic acid|acetate|ACET + L-Cysteine|L-2-Amino-3-mercaptopropionic acid|L-cysteine|l-cysteine + H+|h+  (unknown or cytosol or extracellular)
   Genes: ytkP [BSU29970] or cysK [BSU00730]

75. Probable cytosol aminopeptidase (EC 3.4.11.1) (Leucine aminopeptidase) (LAP) (Leucyl aminopeptidase)
   Cys-Gly|L-Cysteinylglycine + H2O|Water|HO-|OH-|h2o ⇌ L-Cysteine|L-2-Amino-3-mercaptopropionic acid|L-cysteine|l-cysteine + Glycine|Aminoacetic acid|Gly|glycine  (unknown or cytosol or extracellular)
   Genes: pepA [BSU32050]

76. Cystathionine gamma-synthase (EC 2.5.1.48)
   Cystathionine|L-Cystathionine|cystathionine + H+|h+ + Succinate|Succinic acid|Butanedionic acid|Ethylenesuccinic acid|succinate ⇌ L-Cysteine|L-2-Amino-3-mercaptopropionic acid|L-cysteine|l-cysteine + O-Succinyl-L-homoserine|O-succinyl-L-homoserine  (unknown or cytosol or extracellular)
   Genes: metI [BSU11870]

77. Putative cysteine desulfurase iscS 1 (EC 2.8.1.7);Putative cysteine desulfurase nifS (EC 2.8.1.7)(BSU27880);Putative cysteine desulfurase iscS 2 (EC 2.8.1.7)(BSU29590)
   L-Cysteine|L-2-Amino-3-mercaptopropionic acid|L-cysteine|l-cysteine + [Enzyme]-cysteine|Thiamine biosynthesis intermediate 2 → L-Alanine|L-2-Aminopropionic acid|L-alpha-Alanine|L-alanine|ALA|l-alanine + [Enzyme]-S-sulfanylcysteine|Thiamine biosynthesis intermediate 3  (unknown or cytosol or extracellular)
   Genes: iscSA [BSU27510] or nifS [BSU27880] or iscSB [BSU29590]

78. Alanine racemase (EC 5.1.1.1);Alanine racemase 2 (EC 5.1.1.1)(BSU17640)
   L-Alanine|L-2-Aminopropionic acid|L-alpha-Alanine|L-alanine|ALA|l-alanine ⇌ D-Alanine|D-2-Aminopropionic acid|D-Ala|D-alanine|d-alanine  (unknown or cytosol or extracellular)
   Genes: (alrA [BSU04640] and alrB [BSU17640]) or alrA [BSU04640]

79. D-alanine aminotransferase (EC 2.6.1.21) (D-aspartate aminotransferase) (D-amino acid aminotransferase) (D-amino acid transaminase) (DAAT)
   2-Oxoglutarate|Oxoglutaric acid|2-Ketoglutaric acid|alpha-Ketoglutaric acid|2-oxoglutarate + D-Alanine|D-2-Aminopropionic acid|D-Ala|D-alanine|d-alanine → D-Glutamate|D-Glutamic acid|D-Glutaminic acid|D-2-Aminoglutaric acid|D-glutamate|d-glutamate + Pyruvate|Pyruvic acid|2-Oxopropanoate|2-Oxopropanoic acid|Pyroracemic acid|pyruvate  (unknown or cytosol or extracellular)
   Genes: dat [BSU09670]

80. Acetolactate synthase small subunit (EC 2.2.1.6);Acetolactate synthase large subunit (EC 2.2.1.6)(BSU28310);Acetolactate synthase, catabolic (EC 2.2.1.6)(BSU36010)
   2-Acetolactate|(S)-2-Acetolactate|(S)-2-Hydroxy-2-methyl-3-oxobutanoate|S-2-Acetolactate|2-acetolactate|ALCTT|2-aceto-lactate + Thiamin diphosphate|Thiamine diphosphate|Thiamin pyrophosphate|TPP|ThPP|Thiaminediphosphate ⇌ 2-(alpha-Hydroxyethyl)thiamine diphosphate|2-Hydroxyethyl-ThPP + Pyruvate|Pyruvic acid|2-Oxopropanoate|2-Oxopropanoic acid|Pyroracemic acid|pyruvate  (unknown or cytosol or extracellular)
   Genes: (ilvH [BSU28300] and ilvB [BSU28310]) or alsS [BSU36010]

81. Acetolactate synthase small subunit (EC 2.2.1.6);Acetolactate synthase large subunit (EC 2.2.1.6)(BSU28310)
   2-Oxobutanoate|2-Ketobutyric acid|2-Oxobutyric acid|2-Oxobutyrate|2-Oxobutanoic acid|alpha-Ketobutyric acid|alpha-Ketobutyrate|2-oxobutanoate + 2-(alpha-Hydroxyethyl)thiamine diphosphate|2-Hydroxyethyl-ThPP ⇌ (S)-2-Aceto-2-hydroxybutanoate|(S)-2-Hydroxy-2-ethyl-3-oxobutanoate|S-2-Aceto-2-hydroxybutanoate + Thiamin diphosphate|Thiamine diphosphate|Thiamin pyrophosphate|TPP|ThPP|Thiaminediphosphate  (unknown or cytosol or extracellular)
   Genes: ilvH [BSU28300] and ilvB [BSU28310]

82. Ketol-acid reductoisomerase (EC 1.1.1.86)
   (S)-2-Aceto-2-hydroxybutanoate|(S)-2-Hydroxy-2-ethyl-3-oxobutanoate|S-2-Aceto-2-hydroxybutanoate ⇌ (R)-3-Hydroxy-3-methyl-2-oxopentanoate  (unknown or cytosol or extracellular)
   Genes: ilvC [BSU28290]

83. Ketol-acid reductoisomerase (EC 1.1.1.86)
   2,3-Dihydroxy-3-methylpentanoate|2,3-Dihydroxy-3-methylvalerate|2,3-dihydroxy-3-methylvalerate|2,3-dihydroxy-3-methylpentanoate|(R)-2,3-Dihydroxy-3-methylpentanoate|(R)-2,3-Dihydroxy-3-methylvalerate|(2R,3R)-2,3-Dihydroxy-3-methylpentanoate|R-2-3-Dihydroxy-3-methylpentanoate + NADP+|NADP|Nicotinamide adenine dinucleotide phosphate|beta-Nicotinamide adenine dinucleotide phosphate|TPN|Triphosphopyridine nucleotide|Nicotinamide adenine dinucleotide phosphate -|Nicotinamideadeninedinucleotidephosphate|nadp ⇌ H+|h+ + (R)-3-Hydroxy-3-methyl-2-oxopentanoate + NADPH|TPNH|Nicotinamide adenine dinucleotide phosphate - reduced|Nicotinamideadeninedinucleotidephosphate-reduced|nadph  (unknown or cytosol or extracellular)
   Genes: ilvC [BSU28290]

84. histidinol dehydrogenase (EC 1.1.1.23)
   H2O|Water|HO-|OH-|h2o + L-Histidinal|L-histidinal + NAD+|NAD|Nicotinamide adenine dinucleotide|DPN|Diphosphopyridine nucleotide|Nadide|Nicotinamideadeninedinucleotide|nad ⇌ 2 H+|h+ + L-Histidine|(S)-alpha-Amino-1H-imidazole-4-propionic acid|L-histidine|l-histidine + NADH|DPNH|Nicotinamide adenine dinucleotide - reduced|Nicotinamideadeninedinucleotide-reduced|nadh  (unknown or cytosol or extracellular)
   Genes: hisD [BSU34910]

85. Pyrroline-5-carboxylate reductase (EC 1.5.1.2), ProG-like;Pyrroline-5-carboxylate reductase (EC 1.5.1.2)(BSU18480);Pyrroline-5-carboxylate reductase (EC 1.5.1.2)(BSU23800);Proline dehydrogenase (Proline oxidase) (EC 1.5.99.8) (BSU03200)
   NAD+|NAD|Nicotinamide adenine dinucleotide|DPN|Diphosphopyridine nucleotide|Nadide|Nicotinamideadeninedinucleotide|nad + L-Proline|2-Pyrrolidinecarboxylic acid|L-proline|l-proline ⇌ (S)-1-Pyrroline-5-carboxylate|L-1-Pyrroline-5-carboxylate|1-Pyrroline-5-carboxylate|1-pyrroline-5-carboxylate + H+|h+ + NADH|DPNH|Nicotinamide adenine dinucleotide - reduced|Nicotinamideadeninedinucleotide-reduced|nadh  (unknown or cytosol or extracellular)
   Genes: proCC [BSU12910] or proH [BSU18480] or proI [BSU23800] or putB [BSU03200]

86. Pyrroline-5-carboxylate reductase (EC 1.5.1.2), ProG-like;Pyrroline-5-carboxylate reductase (EC 1.5.1.2)(BSU18480);Pyrroline-5-carboxylate reductase (EC 1.5.1.2)(BSU23800)
   NADP+|NADP|Nicotinamide adenine dinucleotide phosphate|beta-Nicotinamide adenine dinucleotide phosphate|TPN|Triphosphopyridine nucleotide|Nicotinamide adenine dinucleotide phosphate -|Nicotinamideadeninedinucleotidephosphate|nadp + L-Proline|2-Pyrrolidinecarboxylic acid|L-proline|l-proline ⇌ (S)-1-Pyrroline-5-carboxylate|L-1-Pyrroline-5-carboxylate|1-Pyrroline-5-carboxylate|1-pyrroline-5-carboxylate + H+|h+ + NADPH|TPNH|Nicotinamide adenine dinucleotide phosphate - reduced|Nicotinamideadeninedinucleotidephosphate-reduced|nadph  (unknown or cytosol or extracellular)
   Genes: proCC [BSU12910] or proH [BSU18480] or proI [BSU23800]

87. Proline dehydrogenase (Proline oxidase) (EC 1.5.99.8)
   FAD|Flavin adenine dinucleotide|Flavin adenine dinucleotide oxidized|Flavinadeninedinucleotideoxidized|fad + L-Proline|2-Pyrrolidinecarboxylic acid|L-proline|l-proline ⇌ (S)-1-Pyrroline-5-carboxylate|L-1-Pyrroline-5-carboxylate|1-Pyrroline-5-carboxylate|1-pyrroline-5-carboxylate + FADH2|Flavin adenine dinucleotide reduced|Flavinadeninedinucleotidereduced|fadh2  (unknown or cytosol or extracellular)
   Genes: putM [BSU32850]

88. 2-Methylbutanoyl-CoA:(acceptor) oxidoreductase
   2-Methylbutanoyl-CoA|2-Methylbutyryl-CoA|2-methylbutyryl-CoA|(S)-2-Methylbutanoyl-CoA|M 2 Methyl butyryl CoA + FAD|Flavin adenine dinucleotide|Flavin adenine dinucleotide oxidized|Flavinadeninedinucleotideoxidized|fad ⇌ 2-Methylbut-2-enoyl-CoA|trans-2-Methylbut-2-enoyl-CoA|Tiglyl-CoA|(E)-2-Methylcrotonoyl-CoA|Methylcrotonoyl-CoA|Methylcrotonyl-CoA|Tigloyl-CoA|2-Methylcrotanoyl-CoA + FADH2|Flavin adenine dinucleotide reduced|Flavinadeninedinucleotidereduced|fadh2  (unknown or cytosol or extracellular)

89. Enoyl-CoA hydratase (EC 4.2.1.17);enoyl-CoA hydratase(BSU17160);enoyl-CoA hydratase(BSU09880)
   (2S,3S)-3-Hydroxy-2-methylbutanoyl-CoA|(S)-3-Hydroxy-2-methylbutyryl-CoA ⇌ 2-Methylbut-2-enoyl-CoA|trans-2-Methylbut-2-enoyl-CoA|Tiglyl-CoA|(E)-2-Methylcrotonoyl-CoA|Methylcrotonoyl-CoA|Methylcrotonyl-CoA|Tigloyl-CoA|2-Methylcrotanoyl-CoA + H2O|Water|HO-|OH-|h2o  (unknown or cytosol or extracellular)
   Genes: fadB [BSU28540] or pksH [BSU17160] or yhaR [BSU09880]

90. L-aspartate oxidase (EC 1.4.3.16)
   L-Aspartate|L-Aspartic acid|2-Aminosuccinic acid|L-aspartate|Aspartate|Aspartic acid|aspartate|l-aspartate + H2O|Water|HO-|OH-|h2o + Oxygen|O2|o2|dioxygen → H2O2|Hydrogen peroxide|Oxydol|Hydrogenperoxide|h2o2 + NH3|Ammonia|Ammonium|NH4+|NH4plus|nh4+ + Oxaloacetate|Oxalacetic acid|Oxaloacetic acid|2-Oxobutanedioic acid|Oxosuccinic acid|keto-Oxaloacetate|oxaloacetate  (unknown or cytosol or extracellular)
   Genes: nadB [BSU27870]

91. Leucine dehydrogenase (EC 1.4.1.9)
   H2O|Water|HO-|OH-|h2o + NAD+|NAD|Nicotinamide adenine dinucleotide|DPN|Diphosphopyridine nucleotide|Nadide|Nicotinamideadeninedinucleotide|nad + L-Valine|2-Amino-3-methylbutyric acid|L-valine|l-valine ⇌ 3-Methyl-2-oxobutanoic acid|3-Methyl-2-oxobutyric acid|3-Methyl-2-oxobutanoate|2-Oxo-3-methylbutanoate|2-Oxoisovalerate|2-Oxoisopentanoate|alpha-Ketovaline|2-Ketovaline|2-Keto-3-methylbutyric acid|3-methyl-2-oxobutanoate|3MOB|2-keto-isovalerate + H+|h+ + NADH|DPNH|Nicotinamide adenine dinucleotide - reduced|Nicotinamideadeninedinucleotide-reduced|nadh + NH3|Ammonia|Ammonium|NH4+|NH4plus|nh4+  (unknown or cytosol or extracellular)
   Genes: bcd [BSU24080]

92. Branched-chain alpha-keto acid dehydrogenase, E1 component, beta subunit (EC 1.2.4.4);Branched-chain alpha-keto acid dehydrogenase, E1 component, alpha subunit (EC 1.2.4.4)(BSU24050)
   3-Methyl-2-oxobutanoic acid|3-Methyl-2-oxobutyric acid|3-Methyl-2-oxobutanoate|2-Oxo-3-methylbutanoate|2-Oxoisovalerate|2-Oxoisopentanoate|alpha-Ketovaline|2-Ketovaline|2-Keto-3-methylbutyric acid|3-methyl-2-oxobutanoate|3MOB|2-keto-isovalerate + H+|h+ + Thiamin diphosphate|Thiamine diphosphate|Thiamin pyrophosphate|TPP|ThPP|Thiaminediphosphate → 2-Methyl-1-hydroxypropyl-ThPP|2-Methyl-1-hydroxypropyl-TPP + CO2|Carbon dioxide|co2  (unknown or cytosol or extracellular)
   Genes: bkdAB [BSU24040] and bkdAA [BSU24050]

93. Branched-chain alpha-keto acid dehydrogenase, E1 component, beta subunit (EC 1.2.4.4);Branched-chain alpha-keto acid dehydrogenase, E1 component, alpha subunit (EC 1.2.4.4)(BSU24050)
   2-Methyl-1-hydroxypropyl-ThPP|2-Methyl-1-hydroxypropyl-TPP + Lipoamide|Thioctic acid amide|lipoamide|Lipoamide-E|Enzyme N6-(lipoyl)lysine ⇌ S-(2-Methylpropanoyl)-dihydrolipoamide|S-(2-Methylpropionyl)-dihydrolipoamide|[Dihydrolipoyllysine-residue (2-methylpropanoyl)transferase] S-(2-methylpropanoyl)dihydrolipoyllysine|S-(2-Methylpropanoyl)-dihydrolipoamide-E|S-(2-Methylpropionyl)-dihydrolipoamide-E|Enzyme N6-(S-[2-methylpropanoyl]dihydrolipoyl)lysine + Thiamin diphosphate|Thiamine diphosphate|Thiamin pyrophosphate|TPP|ThPP|Thiaminediphosphate  (unknown or cytosol or extracellular)
   Genes: bkdAB [BSU24040] and bkdAA [BSU24050]

94. Branched-chain alpha-keto acid dehydrogenase, E1 component, beta subunit (EC 1.2.4.4);Branched-chain alpha-keto acid dehydrogenase, E1 component, alpha subunit (EC 1.2.4.4)(BSU24050)
   (S)-3-Methyl-2-oxopentanoic acid|3-Methyl-2-oxopentanoate|(S)-3-Methyl-2-oxopentanoate|(3S)-3-Methyl-2-oxopentanoic acid|(3S)-3-Methyl-2-oxopentanoate|S-3-Methyl-2-oxopentanoate|3MOP|2-Oxo-3-methylvalerate|3-methyl-2-oxopentanoate|2-keto-3-methylvalerate|2-keto-3-methyl-valerate + H+|h+ + Thiamin diphosphate|Thiamine diphosphate|Thiamin pyrophosphate|TPP|ThPP|Thiaminediphosphate → 2-Methyl-1-hydroxybutyl-ThPP|2-Methyl-1-hydroxybutyl-TPP + CO2|Carbon dioxide|co2  (unknown or cytosol or extracellular)
   Genes: bkdAB [BSU24040] and bkdAA [BSU24050]

95. Branched-chain alpha-keto acid dehydrogenase, E1 component, beta subunit (EC 1.2.4.4);Branched-chain alpha-keto acid dehydrogenase, E1 component, alpha subunit (EC 1.2.4.4)(BSU24050)
   2-Methyl-1-hydroxybutyl-ThPP|2-Methyl-1-hydroxybutyl-TPP + Lipoamide|Thioctic acid amide|lipoamide|Lipoamide-E|Enzyme N6-(lipoyl)lysine ⇌ [Dihydrolipoyllysine-residue (2-methylpropanoyl)transferase] S-(2-methylbutanoyl)dihydrolipoyllysine|S-(2-Methylbutanoyl)-dihydrolipoamide-E + Thiamin diphosphate|Thiamine diphosphate|Thiamin pyrophosphate|TPP|ThPP|Thiaminediphosphate  (unknown or cytosol or extracellular)
   Genes: bkdAB [BSU24040] and bkdAA [BSU24050]

96. Dihydrolipoamide acyltransferase component of branched-chain alpha-keto acid dehydrogenase complex (EC 2.3.1.168)
   2-Methylbutanoyl-CoA|2-Methylbutyryl-CoA|2-methylbutyryl-CoA|(S)-2-Methylbutanoyl-CoA|M 2 Methyl butyryl CoA + Dihydrolipoamide|Dihydrothioctamide|dihydrolipoamide|Dihydrolipoamide-E|Enzyme N6-(dihydrolipoyl)lysine ⇌ CoA|Coenzyme A|CoA-SH|CoenzymeA|coA|coenzyme a + [Dihydrolipoyllysine-residue (2-methylpropanoyl)transferase] S-(2-methylbutanoyl)dihydrolipoyllysine|S-(2-Methylbutanoyl)-dihydrolipoamide-E  (unknown or cytosol or extracellular)
   Genes: bkdB [BSU24030]

97. 3-ketoacyl-CoA thiolase (EC 2.3.1.16)|Acetyl-CoA acetyltransferase (EC 2.3.1.9);3-ketoacyl-CoA thiolase [isoleucine degradation] (EC 2.3.1.16)(BSU24170)
   Acetyl-CoA|Acetyl coenzyme A|acetyl-coA|acetyl-CoA|acetyl-coa + Propanoyl-CoA|Propionyl-CoA|Propionyl coenzyme A|propionyl-CoA|propionyl-coa ⇌ 2-Methylacetoacetyl-CoA|2-Methyl-3-acetoacetyl-CoA|2-methyl-acetoacetyl-CoA + CoA|Coenzyme A|CoA-SH|CoenzymeA|coA|coenzyme a  (unknown or cytosol or extracellular)
   Genes: fadA [BSU32830] or yhfS [BSU10350] or mmgA [BSU24170]

98. 3-hydroxyacyl-CoA dehydrogenase (EC 1.1.1.35)|Enoyl-CoA hydratase [isoleucine degradation] (EC 4.2.1.17)
   (2S,3S)-3-Hydroxy-2-methylbutanoyl-CoA|(S)-3-Hydroxy-2-methylbutyryl-CoA + NAD+|NAD|Nicotinamide adenine dinucleotide|DPN|Diphosphopyridine nucleotide|Nadide|Nicotinamideadeninedinucleotide|nad ⇌ 2-Methylacetoacetyl-CoA|2-Methyl-3-acetoacetyl-CoA|2-methyl-acetoacetyl-CoA + H+|h+ + NADH|DPNH|Nicotinamide adenine dinucleotide - reduced|Nicotinamideadeninedinucleotide-reduced|nadh  (unknown or cytosol or extracellular)
   Genes: fadN [BSU32840]

99. Prephenate dehydratase (EC 4.2.1.51)
   H+|h+ + Prephenate|Prephenic acid|prephenate|prephenate-phe|prephenate-tyr → CO2|Carbon dioxide|co2 + H2O|Water|HO-|OH-|h2o + Phenylpyruvate|Phenylpyruvic acid|alpha-Ketohydrocinnamic acid|keto-Phenylpyruvate|3-Phenyl-2-oxopropanoate|phenylpyruvate  (unknown or cytosol or extracellular)
   Genes: pheA [BSU27900]

100. L-asparaginase (EC 3.5.1.1)
   L-Asparagine|2-Aminosuccinamic acid|L-asparagine|l-asparagine + H2O|Water|HO-|OH-|h2o → L-Aspartate|L-Aspartic acid|2-Aminosuccinic acid|L-aspartate|Aspartate|Aspartic acid|aspartate|l-aspartate + NH3|Ammonia|Ammonium|NH4+|NH4plus|nh4+  (unknown or cytosol or extracellular)
   Genes: ansA [BSU23580] or ansZ [BSU02690]

101. Aspartate ammonia-lyase (EC 4.3.1.1)
   L-Aspartate|L-Aspartic acid|2-Aminosuccinic acid|L-aspartate|Aspartate|Aspartic acid|aspartate|l-aspartate → Fumarate|Fumaric acid|trans-Butenedioic acid|fumarate + NH3|Ammonia|Ammonium|NH4+|NH4plus|nh4+  (unknown or cytosol or extracellular)
   Genes: ansB [BSU23570]

102. Argininosuccinate lyase (EC 4.3.2.1)
   N-(L-Arginino)succinate|N(omega)-(L-Arginino)succinate|L-Argininosuccinate|L-Argininosuccinic acid|L-Arginosuccinic acid|N-omega-(L-Arginino)succinate|L-argininosuccinate|2-(Nomega-L-Arginino)succinate|l-arginino-succinate ⇌ L-Arginine|(S)-2-Amino-5-guanidinovaleric acid|L-arginine|l-arginine + Fumarate|Fumaric acid|trans-Butenedioic acid|fumarate  (unknown or cytosol or extracellular)
   Genes: argH [BSU29440]

103. ATP:L-arginine N-phosphotransferase
   L-Arginine|(S)-2-Amino-5-guanidinovaleric acid|L-arginine|l-arginine + ATP|Adenosine 5'-triphosphate|atp → ADP|Adenosine 5'-diphosphate|adp + L-Arginine phosphate|N5-[Imino(phosphonoamino)methyl]L-ornithine|omega-N-Phosphoarginine|Arginine phosphate|L-Arginine-NG-phosphoric acid|Phosphoarginine A|N-Phospho-L-arginine|N(omega)-Phospho-L-arginine|Phosphoarginine + H+|h+  (unknown or cytosol or extracellular)

104. D-3-phosphoglycerate dehydrogenase (EC 1.1.1.95)
   3-Phospho-D-glycerate|D-Glycerate 3-phosphate|3-Phospho-(R)-glycerate|3-phospho-D-glycerate|Glycerate 3-phosphate|3-Phosphoglycerate|3-Phospho-DL-glycerate|DL-Glycerate 3-phosphate|3-phosphoglycerate + NAD+|NAD|Nicotinamide adenine dinucleotide|DPN|Diphosphopyridine nucleotide|Nadide|Nicotinamideadeninedinucleotide|nad ⇌ 3-Phosphonooxypyruvate|3-Phosphonooxypyruvic acid|3-Phosphohydroxypyruvate|3-Phosphohydroxypyruvic acid|3-phosphohydroxypyruvate|3-phospho-hydroxypyruvate + H+|h+ + NADH|DPNH|Nicotinamide adenine dinucleotide - reduced|Nicotinamideadeninedinucleotide-reduced|nadh  (unknown or cytosol or extracellular)
   Genes: serA [BSU23070]

105. Phosphoserine aminotransferase (EC 2.6.1.52)
   3-Phosphonooxypyruvate|3-Phosphonooxypyruvic acid|3-Phosphohydroxypyruvate|3-Phosphohydroxypyruvic acid|3-phosphohydroxypyruvate|3-phospho-hydroxypyruvate + L-Glutamate|L-Glutamic acid|L-Glutaminic acid|L-glutamate|GLU|Glutamate|l-glutamate|Glutaminic acid|2-Aminoglutaric acid|glutamate|DL-Glutamate|DL-Glutaminic acid ⇌ 2-Oxoglutarate|Oxoglutaric acid|2-Ketoglutaric acid|alpha-Ketoglutaric acid|2-oxoglutarate + phosphoserine|O-Phospho-L-serine|L-O-Phosphoserine|3-Phosphoserine|Dexfosfoserine|3-phospho-serine  (unknown or cytosol or extracellular)
   Genes: serC [BSU10020]

106. Gamma-aminobutyrate:alpha-ketoglutarate aminotransferase (EC 2.6.1.19)
   4-Aminobutanoate|4-Aminobutanoic acid|4-Aminobutyrate|4-Aminobutyric acid|gamma-Aminobutyric acid|4-Aminobutylate|4-aminobutanoate|GABA|4-aminobutyrate + 2-Oxoglutarate|Oxoglutaric acid|2-Ketoglutaric acid|alpha-Ketoglutaric acid|2-oxoglutarate ⇌ L-Glutamate|L-Glutamic acid|L-Glutaminic acid|L-glutamate|GLU|Glutamate|l-glutamate|Glutaminic acid|2-Aminoglutaric acid|glutamate|DL-Glutamate|DL-Glutaminic acid + Succinate semialdehyde|Succinic semialdehyde|4-Oxobutanoate|succinate semialdehyde  (unknown or cytosol or extracellular)
   Genes: gabT [BSU03900]

107. Formiminoglutamase (EC 3.5.3.8)
   Formamide|Methanamide|formamide + L-Glutamate|L-Glutamic acid|L-Glutaminic acid|L-glutamate|GLU|Glutamate|l-glutamate|Glutaminic acid|2-Aminoglutaric acid|glutamate|DL-Glutamate|DL-Glutaminic acid → N-Formimino-L-glutamate|N-Formimidoyl-L-glutamate|N-formimino-L-glutamate + H2O|Water|HO-|OH-|h2o  (unknown or cytosol or extracellular)
   Genes: hutG [BSU39380]

108. Asparagine synthetase [glutamine-hydrolyzing] (EC 6.3.5.4)
   L-Aspartate|L-Aspartic acid|2-Aminosuccinic acid|L-aspartate|Aspartate|Aspartic acid|aspartate|l-aspartate + ATP|Adenosine 5'-triphosphate|atp + L-Glutamine|L-2-Aminoglutaramic acid|L-glutamine|l-glutamine + H2O|Water|HO-|OH-|h2o → AMP|Adenosine 5'-monophosphate|Adenylic acid|Adenylate|5'-AMP|5'-Adenylic acid|5'-Adenosine monophosphate|Adenosine 5'-phosphate|amp + L-Asparagine|2-Aminosuccinamic acid|L-asparagine|l-asparagine + L-Glutamate|L-Glutamic acid|L-Glutaminic acid|L-glutamate|GLU|Glutamate|l-glutamate|Glutaminic acid|2-Aminoglutaric acid|glutamate|DL-Glutamate|DL-Glutaminic acid + Pyrophosphate|Pyrophosphoric acid|Diphosphate|PPi|diphosphate|pyrophosphate  (unknown or cytosol or extracellular)
   Genes: asnO [BSU10790] or asnB [BSU30540] or asnH [BSU39920]

109. Biosynthetic Aromatic amino acid aminotransferase beta (EC 2.6.1.57)|histidinol-phosphate aminotransferase (EC 2.6.1.9)
   2-Oxoglutarate|Oxoglutaric acid|2-Ketoglutaric acid|alpha-Ketoglutaric acid|2-oxoglutarate + L-Histidinol phosphate|L-histidinol-phosphate|l-histidinol-phosphate ⇌ L-Glutamate|L-Glutamic acid|L-Glutaminic acid|L-glutamate|GLU|Glutamate|l-glutamate|Glutaminic acid|2-Aminoglutaric acid|glutamate|DL-Glutamate|DL-Glutaminic acid + 3-(Imidazol-4-yl)-2-oxopropyl phosphate|Imidazole-acetol phosphate|imidazole-acetol- phosphate|imidazole-acetol-phosphate|3-(imidazol-4-yl)-2-oxopropyl phosphate|imidazole acetol-phosphate  (unknown or cytosol or extracellular)
   Genes: hisC [BSU22620]

110. Gamma-glutamyltranspeptidase (EC 2.3.2.2)
   3-Cyano-L-alanine|L-3-Cyanoalanine|L-beta-Cyanoalanine + L-Glutamate|L-Glutamic acid|L-Glutaminic acid|L-glutamate|GLU|Glutamate|l-glutamate|Glutaminic acid|2-Aminoglutaric acid|glutamate|DL-Glutamate|DL-Glutaminic acid + H+|h+ → CO2|Carbon dioxide|co2 + gamma-Glutamyl-beta-aminopropiononitrile|gamma-Glutamyl-3-aminopropiononitrile + H2O|Water|HO-|OH-|h2o  (unknown or cytosol or extracellular)
   Genes: ggt [BSU18410]

111. Phosphoserine phosphatase rsbX (EC 3.1.3.3)
   H2O|Water|HO-|OH-|h2o + phosphoserine|O-Phospho-L-serine|L-O-Phosphoserine|3-Phosphoserine|Dexfosfoserine|3-phospho-serine → H+|h+ + Orthophosphate|Phosphate|Phosphoric acid|Orthophosphoric acid|phosphate|pi + L-Serine|L-2-Amino-3-hydroxypropionic acid|L-3-Hydroxy-alanine|L-serine|Serine|l-serine|2-Amino-3-hydroxypropionic acid|3-Hydroxyalanine|serine|DL-Serine  (unknown or cytosol or extracellular)
   Genes: rsbX [BSU04740]

112. Valine, leucine and isoleucine biosynthesis
   (2S)-2-Isopropyl-3-oxosuccinate|3-Carboxy-4-methyl-2-oxopentanoate|2-Oxo-4-methyl-3-carboxypentanoate|2-isopropyl-3-oxosuccinate + H+|h+ → 4-Methyl-2-oxopentanoate|2-Oxoisocaproate|4-methyl-2-oxopentanoate|4MOP|2-ketoisocaproate + CO2|Carbon dioxide|co2  (unknown or cytosol or extracellular)

113. Leucine dehydrogenase (EC 1.4.1.9)
   H2O|Water|HO-|OH-|h2o + L-Isoleucine|2-Amino-3-methylvaleric acid|L-isoleucine|l-iso-leucine + NAD+|NAD|Nicotinamide adenine dinucleotide|DPN|Diphosphopyridine nucleotide|Nadide|Nicotinamideadeninedinucleotide|nad ⇌ (S)-3-Methyl-2-oxopentanoic acid|3-Methyl-2-oxopentanoate|(S)-3-Methyl-2-oxopentanoate|(3S)-3-Methyl-2-oxopentanoic acid|(3S)-3-Methyl-2-oxopentanoate|S-3-Methyl-2-oxopentanoate|3MOP|2-Oxo-3-methylvalerate|3-methyl-2-oxopentanoate|2-keto-3-methylvalerate|2-keto-3-methyl-valerate + H+|h+ + NADH|DPNH|Nicotinamide adenine dinucleotide - reduced|Nicotinamideadeninedinucleotide-reduced|nadh + NH3|Ammonia|Ammonium|NH4+|NH4plus|nh4+  (unknown or cytosol or extracellular)
   Genes: bcd [BSU24080]

114. Shikimate 5-dehydrogenase I alpha (EC 1.1.1.25)
   3-Dehydroshikimate|3-dehydroshikimate|3-dehydro-shikimate + H+|h+ + NADPH|TPNH|Nicotinamide adenine dinucleotide phosphate - reduced|Nicotinamideadeninedinucleotidephosphate-reduced|nadph → NADP+|NADP|Nicotinamide adenine dinucleotide phosphate|beta-Nicotinamide adenine dinucleotide phosphate|TPN|Triphosphopyridine nucleotide|Nicotinamide adenine dinucleotide phosphate -|Nicotinamideadeninedinucleotidephosphate|nadp + Shikimate|Shikimic acid|3,4,5-Trihydroxy-1-cyclohexenecarboxylic acid|shikimate  (unknown or cytosol or extracellular)
   Genes: aroE [BSU25660]

115. Betaine aldehyde dehydrogenase (EC 1.2.1.8)
   Betaine aldehyde|betaine aldehyde + H2O|Water|HO-|OH-|h2o + NADP+|NADP|Nicotinamide adenine dinucleotide phosphate|beta-Nicotinamide adenine dinucleotide phosphate|TPN|Triphosphopyridine nucleotide|Nicotinamide adenine dinucleotide phosphate -|Nicotinamideadeninedinucleotidephosphate|nadp ⇌ Betaine|Trimethylaminoacetate|Glycine betaine|N,N,N-Trimethylglycine|Trimethylammonioacetate|betaine|BET + 2 H+|h+ + NADPH|TPNH|Nicotinamide adenine dinucleotide phosphate - reduced|Nicotinamideadeninedinucleotidephosphate-reduced|nadph  (unknown or cytosol or extracellular)
   Genes: gbsA [BSU31060]

116. Betaine aldehyde dehydrogenase (EC 1.2.1.8)
   Betaine aldehyde|betaine aldehyde + H2O|Water|HO-|OH-|h2o + NAD+|NAD|Nicotinamide adenine dinucleotide|DPN|Diphosphopyridine nucleotide|Nadide|Nicotinamideadeninedinucleotide|nad ⇌ Betaine|Trimethylaminoacetate|Glycine betaine|N,N,N-Trimethylglycine|Trimethylammonioacetate|betaine|BET + 2 H+|h+ + NADH|DPNH|Nicotinamide adenine dinucleotide - reduced|Nicotinamideadeninedinucleotide-reduced|nadh  (unknown or cytosol or extracellular)
   Genes: gbsA [BSU31060]

117. Aliphatic amidase amiE (EC 3.5.1.4)
   2-Phenylacetamide + H2O|Water|HO-|OH-|h2o + H+|h+ ⇌ NH3|Ammonia|Ammonium|NH4+|NH4plus|nh4+ + Phenyl acetate|Acetylphenol|Acetic acid,phenyl ester|Phenylacetic acid|Benzylformic acid|Phenylacetate|Benzeneacetiic acid|Benzylformate|Phenylaceticacid|phenylacetate|PACT  (unknown or cytosol or extracellular)
   Genes: mtnU [BSU13570]

118. Spermidine synthase (EC 2.5.1.16)
   S-Adenosylmethioninamine|(5-Deoxy-5-adenosyl)(3-aminopropyl)methylsulfonium salt|S-Adenosyl-(5')-3-methylthiopropylamine + Spermidine|N-(3-Aminopropyl)-1,4-butane-diamine|spermidine ⇌ 5'-Methylthioadenosine|Methylthioadenosine|S-Methyl-5'-thioadenosine|5-Methylthioadenosine|5'-Deoxy-5'-(methylthio)adenosine|Thiomethyladenosine|MTA|methylthioadenosine + H+|h+ + Spermine|N,N'-Bis(3-aminopropyl)-1,4-butanediamine|SPRM  (unknown or cytosol or extracellular)
   Genes: speE [BSU37500]

119. histidinol dehydrogenase (EC 1.1.1.23)
   L-Histidinol|L-histidinol + NAD+|NAD|Nicotinamide adenine dinucleotide|DPN|Diphosphopyridine nucleotide|Nadide|Nicotinamideadeninedinucleotide|nad ⇌ H+|h+ + L-Histidinal|L-histidinal + NADH|DPNH|Nicotinamide adenine dinucleotide - reduced|Nicotinamideadeninedinucleotide-reduced|nadh  (unknown or cytosol or extracellular)
   Genes: hisD [BSU34910]

120. Ketol-acid reductoisomerase (EC 1.1.1.86)
   2-Acetolactate|(S)-2-Acetolactate|(S)-2-Hydroxy-2-methyl-3-oxobutanoate|S-2-Acetolactate|2-acetolactate|ALCTT|2-aceto-lactate + H+|h+ + NADPH|TPNH|Nicotinamide adenine dinucleotide phosphate - reduced|Nicotinamideadeninedinucleotidephosphate-reduced|nadph → 2,3-Dihydroxy-3-methylbutanoate|2,3-Dihydroxy-isovalerate|2,3-Dihydroxy-isovaleric acid|2,3-dihydroxy-3-methylbutanoate|(R)-2,3-Dihydroxy-3-methylbutanoate|(R)-2,3-Dihydroxy-isovalerate|(R)-2,3-Dihydroxy-isovaleric acid|(2R)-2,3-Dihydroxy-3-methylbutanoate|R-2-3-Dihydroxy-3-methylbutanoate|2,3-dihydroxy-isovalerate + NADP+|NADP|Nicotinamide adenine dinucleotide phosphate|beta-Nicotinamide adenine dinucleotide phosphate|TPN|Triphosphopyridine nucleotide|Nicotinamide adenine dinucleotide phosphate -|Nicotinamideadeninedinucleotidephosphate|nadp  (unknown or cytosol or extracellular)
   Genes: ilvC [BSU28290]

121. Ketol-acid reductoisomerase (EC 1.1.1.86)
   2,3-Dihydroxy-3-methylbutanoate|2,3-Dihydroxy-isovalerate|2,3-Dihydroxy-isovaleric acid|2,3-dihydroxy-3-methylbutanoate|(R)-2,3-Dihydroxy-3-methylbutanoate|(R)-2,3-Dihydroxy-isovalerate|(R)-2,3-Dihydroxy-isovaleric acid|(2R)-2,3-Dihydroxy-3-methylbutanoate|R-2-3-Dihydroxy-3-methylbutanoate|2,3-dihydroxy-isovalerate + NADP+|NADP|Nicotinamide adenine dinucleotide phosphate|beta-Nicotinamide adenine dinucleotide phosphate|TPN|Triphosphopyridine nucleotide|Nicotinamide adenine dinucleotide phosphate -|Nicotinamideadeninedinucleotidephosphate|nadp ⇌ 3-Hydroxy-3-methyl-2-oxobutanoic acid|3-Hydroxy-3-methyl-2-oxobutanoate|2-Oxo-3-hydroxyisovalerate + H+|h+ + NADPH|TPNH|Nicotinamide adenine dinucleotide phosphate - reduced|Nicotinamideadeninedinucleotidephosphate-reduced|nadph  (unknown or cytosol or extracellular)
   Genes: ilvC [BSU28290]

122. 3-isopropylmalate dehydrogenase (EC 1.1.1.85)
   (2R,3S)-3-Isopropylmalate|3-Isopropylmalate|3-Carboxy-2-hydroxy-4-methylpentanoate|2-D-threo-Hydroxy-3-carboxy-isocaproate|3-isopropylmalate|2-d-threo-hydroxy-3-carboxy-isocaproate + NAD+|NAD|Nicotinamide adenine dinucleotide|DPN|Diphosphopyridine nucleotide|Nadide|Nicotinamideadeninedinucleotide|nad ⇌ (2S)-2-Isopropyl-3-oxosuccinate|3-Carboxy-4-methyl-2-oxopentanoate|2-Oxo-4-methyl-3-carboxypentanoate|2-isopropyl-3-oxosuccinate + H+|h+ + NADH|DPNH|Nicotinamide adenine dinucleotide - reduced|Nicotinamideadeninedinucleotide-reduced|nadh  (unknown or cytosol or extracellular)
   Genes: leuB [BSU28270]

123. Delta-1-pyrroline-5-carboxylate dehydrogenase (EC 1.5.1.12)
   L-1-Pyrroline-3-hydroxy-5-carboxylate|3-Hydroxy-L-1-pyrroline-5-carboxylate|(3R,5S)-1-Pyrroline-3-hydroxy-5-carboxylate + 2 H2O|Water|HO-|OH-|h2o + NAD+|NAD|Nicotinamide adenine dinucleotide|DPN|Diphosphopyridine nucleotide|Nadide|Nicotinamideadeninedinucleotide|nad ⇌ 4-Hydroxy-L-glutamate|4-Hydroxy-L-glutamic acid|L-erythro-4-Hydroxyglutamate + H+|h+ + NADH|DPNH|Nicotinamide adenine dinucleotide - reduced|Nicotinamideadeninedinucleotide-reduced|nadh  (unknown or cytosol or extracellular)
   Genes: rocA [BSU37780] or putC [BSU03210]

124. Delta-1-pyrroline-5-carboxylate dehydrogenase (EC 1.5.1.12)
   4-Hydroxy-L-glutamate|4-Hydroxy-L-glutamic acid|L-erythro-4-Hydroxyglutamate + 2 H+|h+ + NADH|DPNH|Nicotinamide adenine dinucleotide - reduced|Nicotinamideadeninedinucleotide-reduced|nadh ⇌ H2O|Water|HO-|OH-|h2o + L-4-Hydroxyglutamate semialdehyde|L-4-Hydroxyglutamatesemialdehyde + NAD+|NAD|Nicotinamide adenine dinucleotide|DPN|Diphosphopyridine nucleotide|Nadide|Nicotinamideadeninedinucleotide|nad  (unknown or cytosol or extracellular)
   Genes: rocA [BSU37780] or putC [BSU03210]

125. Tryptophan synthase alpha chain (EC 4.2.1.20);Tryptophan synthase beta chain (EC 4.2.1.20)(BSU22640)
   Indole|2,3-Benzopyrrole|indole|indol + L-Serine|L-2-Amino-3-hydroxypropionic acid|L-3-Hydroxy-alanine|L-serine|Serine|l-serine|2-Amino-3-hydroxypropionic acid|3-Hydroxyalanine|serine|DL-Serine ⇌ H2O|Water|HO-|OH-|h2o + L-Tryptophan|Tryptophan|(S)-alpha-Amino-beta-(3-indolyl)-propionic acid|alpha-Amino-beta-(3-indolyl)-propionic acid|L-tryptophan|tryptophan|l-tryptophan  (unknown or cytosol or extracellular)
   Genes: trpA [BSU22630] and trpB [BSU22640]

126. Serine hydroxymethyltransferase (EC 2.1.2.1)
   Glycine|Aminoacetic acid|Gly|glycine + H2O|Water|HO-|OH-|h2o + 5,10-Methylenetetrahydrofolate|(6R)-5,10-Methylenetetrahydrofolate|5,10-Methylene-THF|5,10-methylenetetrahydrofolate|5-10-Methylenetetrahydrofolate|5,10-methylene-thf ⇌ L-Serine|L-2-Amino-3-hydroxypropionic acid|L-3-Hydroxy-alanine|L-serine|Serine|l-serine|2-Amino-3-hydroxypropionic acid|3-Hydroxyalanine|serine|DL-Serine + Tetrahydrofolate|5,6,7,8-Tetrahydrofolate|Tetrahydrofolic acid|THF|(6S)-Tetrahydrofolate|(6S)-Tetrahydrofolic acid|(6S)-THFA|tetrahydrofolate|5-6-7-8-Tetrahydrofolate|thf  (unknown or cytosol or extracellular)
   Genes: glyA [BSU36900]

127. L-serine dehydratase, beta subunit (EC 4.3.1.17);L-serine dehydratase, alpha subunit (EC 4.3.1.17)(BSU15860)
   L-Serine|L-2-Amino-3-hydroxypropionic acid|L-3-Hydroxy-alanine|L-serine|Serine|l-serine|2-Amino-3-hydroxypropionic acid|3-Hydroxyalanine|serine|DL-Serine → NH3|Ammonia|Ammonium|NH4+|NH4plus|nh4+ + Pyruvate|Pyruvic acid|2-Oxopropanoate|2-Oxopropanoic acid|Pyroracemic acid|pyruvate  (unknown or cytosol or extracellular)
   Genes: sdaAB [BSU15850] and sdaAA [BSU15860]

128. Serine acetyltransferase (EC 2.3.1.30)
   Acetyl-CoA|Acetyl coenzyme A|acetyl-coA|acetyl-CoA|acetyl-coa + L-Serine|L-2-Amino-3-hydroxypropionic acid|L-3-Hydroxy-alanine|L-serine|Serine|l-serine|2-Amino-3-hydroxypropionic acid|3-Hydroxyalanine|serine|DL-Serine → O-Acetyl-L-serine|O3-Acetyl-L-serine|O-acetyl-L-serine|o-acetyl-l-serine + CoA|Coenzyme A|CoA-SH|CoenzymeA|coA|coenzyme a  (unknown or cytosol or extracellular)
   Genes: cysE [BSU00930]

129. Putative phosphinothricin acetyltransferase ywnh (PPT N-acetyltransferase) (EC 2.3.1.183)
   Acetyl-CoA|Acetyl coenzyme A|acetyl-coA|acetyl-CoA|acetyl-coa + Glufosinate|Phosphinothricin|2-Amino-4-(hydroxymethylphosphinyl)butanoic acid ⇌ CoA|Coenzyme A|CoA-SH|CoenzymeA|coA|coenzyme a + N-Acetylphosphinothricin|L-N-Acetylphosphinothricin|N-Acetyl-L-Glufosinate|N-Acetylphinothricin  (unknown or cytosol or extracellular)
   Genes: ywnH [BSU36560]

Subsystem: Amino Acids and Derivatives